Thiamine metabolism in Rothia mucilaginosa ATCC 25296
Subsystem of 553201.3 (emmamglass/ProbioticsAndWomensHealth), a genome-scale metabolic model of Rothia mucilaginosa ATCC 25296. It holds 9 reactions and 11 genes.
The model file names no subsystems; reactions are grouped by the subsystem or pathway that their identifiers have in BiGG, VMH, KEGG or MetaCyc, so a group may be only a fragment of its pathway.
The model names genes by KEGG entries, such as rmu:RMDY18_12350. These are probably homologs, not this organism's own genes.

1. 1-Deoxy-D-Xylulose-5-Phosphate Synthase (rxn27845_c), EC 2.2.1.7
   Glyceraldehyde3-phosphate + Pyruvate + H+ → 1-deoxy-D-xylulose5-phosphate + CO2  (cytosol)
   Genes: rmu:RMDY18_12350

2. glycine oxidase (rxn07295_c), EC 1.4.3.19
   Glycine → Iminoglycine + 2 H+  (cytosol)
   Genes: rmu:RMDY18_17000

3. Thiamin Hydrolase (rxn32104_c), EC 3.5.99.2
   Toxopyrimidine + 4-Methyl-5--2-hydroxyethyl-thiazole → H2O + Thiamin  (cytosol)
   Genes: rmu:RMDY18_08940

4. Hydroxymethylpyrimidine Kinase (Phosphorylating) (rxn28046_c), EC 2.7.1.49
   ATP + Toxopyrimidine ⇌ ADP + H+ + 4-Amino-5-phosphomethyl-2-methylpyrimidine  (cytosol)
   Genes: rmu:RMDY18_11340

5. Hydroxymethylpyrimidine Phosphokinase (rxn28109_c), EC 2.7.4.7
   4-Amino-5-phosphomethyl-2-methylpyrimidine + ATP ⇌ ADP + 4-Amino-2-methyl-5-diphosphomethylpyrimidine  (cytosol)
   Genes: rmu:RMDY18_11340

6. Tmp-Ppase (rxn29006_c), EC 2.5.1.3
   4-Methyl-5--2-phosphoethyl-thiazole + 4-Amino-2-methyl-5-diphosphomethylpyrimidine + H+ ⇌ PPi + Thiamine phosphate  (cytosol)
   Genes: rmu:RMDY18_16990

7. Rxnqt-4191.D (rxn33098_c), EC 3.1.3.-, 3.1.3.100, 3.1.3.2
   Thiamine phosphate + H2O → Thiamin + Phosphate + H+  (cytosol)
   Genes: rmu:RMDY18_07050 or psuu:Psuf_007680 or rmu:RMDY18_15220 or llm:llmg_1854

8. Thiamin Diphosphate Phosphohydrolase (rxn31790_c), EC 3.6.1.15
   H2O + TPP ⇌ Phosphate + H+ + Thiamine phosphate  (cytosol)
   Genes: rmu:RMDY18_07050 or psuu:Psuf_007680 or rmu:RMDY18_15220 or gym:GYMC10_4490

9. ATP:thiamin-phosphate phosphotransferase (rxn38718_c), EC 2.7.4.16
   ATP + Thiamine phosphate → ADP + TPP  (cytosol)
   Genes: rmu:RMDY18_08150